Pathway: RNA polymerase - Porphyrobacter sp. HT-58-2
KEGG pathway phz03020
Organism: Porphyrobacter sp. HT-58-2 (Prokaryotes > Bacteria > Alphaproteobacteria > Porphyrobacter)
The steps and any description are KEGG's general ones. This genome's genes are matched to them by orthology.
Class: Genetic Information Processing > Transcription

## Genes
rpoB (CHX26_00715): DNA-directed RNA polymerase subunit beta [K03043; EC 2.7.7.6]
rpoC (CHX26_00710): DNA-directed RNA polymerase subunit beta' [K03046; EC 2.7.7.6]
CHX26_12545: DNA-directed RNA polymerase subunit alpha [K03040; EC 2.7.7.6]
CHX26_00230: DNA-directed RNA polymerase subunit omega [K03060; EC 2.7.7.6]
